Nucleotide metabolism - Enterobacter sp. JBIWA008
KEGG pathway env01232
Organism: Enterobacter sp. JBIWA008 (Prokaryotes > Bacteria > Enterobacteria > Enterobacter)
Genes are placed on KEGG's reference pathway by orthology. The organism may not use every step.
Only part of this genome's gene assignments is listed here.
Class: Pathway map

Pyrimidine ribonucleotide biosynthesis, UMP => UDP/UTP,CDP/CTP (module M00052, complete in this genome):
1) UMP <=> UDP. ATP + UMP <=> ADP + UDP (R00158, EC 2.7.4.22). Catalysed by uridylate kinase: pyrH (KGP24_04180).
2) UDP <=> UTP. ATP + UDP <=> ADP + UTP (R00156, EC 2.7.4.6). Catalysed by nucleoside-diphosphate kinase: ndk (KGP24_16845).
3) UTP => CTP. ATP + UTP + Ammonia <=> ADP + Orthophosphate + CTP (R00571, EC 6.3.4.2). Catalysed by CTP synthase: pyrG (KGP24_18495). Alternatively: ATP + UTP + L-Glutamine + H2O <=> ADP + Orthophosphate + CTP + L-Glutamate (R00573, EC 6.3.4.2). Catalysed by CTP synthase: pyrG.
4) CTP <=> CDP. ATP + CDP <=> ADP + CTP (R00570, EC 2.7.4.6). Catalysed by nucleoside-diphosphate kinase: ndk.

Pyrimidine deoxyribonucleotide biosynthesis, UDP => dTTP (module M00938, complete in this genome):
1) UDP <=> dUDP. dUDP + Thioredoxin disulfide + H2O <=> Thioredoxin + UDP (R02018, EC 1.17.4.1). Catalysed by ribonucleoside-diphosphate reductase alpha chain: nrdA (KGP24_15840), nrdE (KGP24_18005).
2) dUDP <=> dUTP. ATP + dUDP <=> ADP + dUTP (R02331, EC 2.7.4.6). Catalysed by nucleoside-diphosphate kinase: ndk.
3) dUTP => dUMP. dUTP + H2O <=> dUMP + Diphosphate (R02100, EC 3.6.1.23). Catalysed by dUTP diphosphatase: dut (KGP24_00780).
4) dUMP => dTMP. Reaction R02101 or R06613.
5) dTMP => dTDP. Reaction R02094.
6) dTDP <=> dTTP. ATP + dTDP <=> ADP + dTTP (R02093, EC 2.7.4.6). Catalysed by nucleoside-diphosphate kinase: ndk.

Adenine ribonucleotide biosynthesis, IMP => ADP,ATP (module M00049, complete in this genome):
1) IMP => N6-(1,2-Dicarboxyethyl)-AMP. Reaction R01135.
2) N6-(1,2-Dicarboxyethyl)-AMP => AMP. N6-(1,2-Dicarboxyethyl)-AMP <=> Fumarate + AMP (R01083, EC 4.3.2.2). Catalysed by adenylosuccinate lyase: purB (KGP24_09460).
3) AMP <=> ADP. Reaction R00127 or R00333.
4) ADP <=> ATP. ATP + NDP <=> ADP + Nucleoside triphosphate (R00331, EC 2.7.4.6). Catalysed by nucleoside-diphosphate kinase: ndk.

Deoxyribonucleotide biosynthesis, ADP/GDP/CDP/UDP => dATP/dGTP/dCTP/dUTP (module M00053, partly present):
1) ADP => dADP. dADP + Thioredoxin disulfide + H2O <=> Thioredoxin + ADP (R02017, EC 1.17.4.1). Catalysed by ribonucleoside-diphosphate reductase alpha chain: nrdA, nrdE.
2) dADP <=> dATP. ATP + dADP <=> ADP + dATP (R01137, EC 2.7.4.6). Catalysed by nucleoside-diphosphate kinase: ndk.
3) New starting compound: GDP => dGDP. dGDP + Thioredoxin disulfide + H2O <=> GDP + Thioredoxin (R02019, EC 1.17.4.1). Catalysed by ribonucleoside-diphosphate reductase alpha chain: nrdA, nrdE.
4) dGDP <=> dGTP. ATP + dGDP <=> ADP + dGTP (R01857, EC 2.7.4.6). Catalysed by nucleoside-diphosphate kinase: ndk.
5) New starting compound: CDP => dCDP. dCDP + Thioredoxin disulfide + H2O <=> Thioredoxin + CDP (R02024, EC 1.17.4.1). Catalysed by ribonucleoside-diphosphate reductase alpha chain: nrdA, nrdE.
6) dCDP <=> dCTP. ATP + dCDP <=> ADP + dCTP (R02326, EC 2.7.4.6). Catalysed by nucleoside-diphosphate kinase: ndk.
7) New starting compound: UDP <=> dUDP. Reaction R02018 (nrdA, nrdE), as in step 1 of module M00938.
8) dUDP <=> dUTP. Reaction R02331 (ndk), as in step 2 of module M00938.

Adenine ribonucleotide degradation, AMP => Urate (module M00958, partly present):
1) AMP => IMP. Reaction R00181.
2) IMP => Inosine. IMP + H2O <=> Inosine + Orthophosphate (R01126, EC 3.1.3.5, 3.1.3.-). Catalysed by 5'-nucleotidase: nagD (KGP24_06655); 5'/3'-nucleotidase: surE (KGP24_18375); GMP/IMP 5'-nucleotidase: yrfG (KGP24_21625).
3) From the substrate of step 1: AMP => Adenosine. AMP + H2O <=> Adenosine + Orthophosphate (R00183, EC 3.1.3.5). Catalysed by 5'-nucleotidase: nagD; 5'/3'-nucleotidase: surE.
4) Adenosine => Inosine. Adenosine + H2O <=> Inosine + Ammonia (R01560, EC 3.5.4.4). Catalysed by adenosine deaminase: add (KGP24_10695).
5) Inosine <=> Hypoxanthine. Inosine + Orthophosphate <=> Hypoxanthine + alpha-D-Ribose 1-phosphate (R01863, EC 2.4.2.1). Catalysed by purine-nucleoside phosphorylase: deoD (KGP24_03320).
6) Hypoxanthine => Xanthine. Reaction R01768 or R01769.
7) Xanthine => Urate. Reaction R02103 or R02107.

Guanine ribonucleotide biosynthesis, IMP => GDP,GTP (module M00050, partly present):
1) IMP => Xanthosine 5'-phosphate. Reaction R01130.
2) Xanthosine 5'-phosphate => GMP. ATP + Xanthosine 5'-phosphate + Ammonia <=> AMP + Diphosphate + GMP (R01230, EC 6.3.5.2). Catalysed by GMP synthase (glutamine-hydrolysing): guaA (KGP24_16775). Alternatively: ATP + Xanthosine 5'-phosphate + L-Glutamine + H2O <=> AMP + Diphosphate + GMP + L-Glutamate (R01231, EC 6.3.5.2). Catalysed by GMP synthase (glutamine-hydrolysing): guaA.
3) GMP <=> GDP. Reaction R00332.
4) GDP <=> GTP. ATP + GDP <=> ADP + GTP (R00330, EC 2.7.4.6). Catalysed by nucleoside-diphosphate kinase: ndk.

Guanine ribonucleotide degradation, GMP => Urate (module M00959, partly present):
1) GMP => Guanosine. GMP + H2O <=> Guanosine + Orthophosphate (R01227, EC 3.1.3.5, 3.1.3.-). Catalysed by 5'-nucleotidase: nagD; 5'/3'-nucleotidase: surE; GMP/IMP 5'-nucleotidase: yrfG.
2) Guanosine <=> Guanine. Guanosine + Orthophosphate <=> Guanine + alpha-D-Ribose 1-phosphate (R02147, EC 2.4.2.1). Catalysed by purine-nucleoside phosphorylase: deoD.
3) Guanine => Xanthine. Guanine + H2O <=> Xanthine + Ammonia (R01676, EC 3.5.4.3). Catalysed by guanine deaminase: guaD (KGP24_08225).
4) Xanthine => Urate. Reaction R02103 or R02107.

Further reactions:
- Adenine <=> AMP. AMP + Diphosphate <=> Adenine + 5-Phospho-alpha-D-ribose 1-diphosphate (R00190, EC 2.4.2.7). Catalysed by adenine phosphoribosyltransferase: apt (KGP24_05530).
- Hypoxanthine => IMP. IMP + Diphosphate <=> Hypoxanthine + 5-Phospho-alpha-D-ribose 1-diphosphate (R01132, EC 2.4.2.8). Catalysed by hypoxanthine phosphoribosyltransferase: hpt (KGP24_04000).
- dGMP => Deoxyguanosine. dGMP + H2O <=> Deoxyguanosine + Orthophosphate (R01968, EC 3.1.3.5, 3.1.3.89). Catalysed by 5'-nucleotidase: nagD; 5'/3'-nucleotidase: surE; 5'-deoxynucleotidase: yfbR (KGP24_16015).
- Deoxyguanosine <=> Guanine. Deoxyguanosine + Orthophosphate <=> Guanine + 2-Deoxy-D-ribose 1-phosphate (R01969, EC 2.4.2.1). Catalysed by purine-nucleoside phosphorylase: deoD.
- Guanine => GMP. GMP + Diphosphate <=> Guanine + 5-Phospho-alpha-D-ribose 1-diphosphate (R01229, EC 2.4.2.22, 2.4.2.8). Catalysed by hypoxanthine phosphoribosyltransferase: hpt; xanthine phosphoribosyltransferase: gpt (KGP24_04525).
- Uracil => UMP. UMP + Diphosphate <=> Uracil + 5-Phospho-alpha-D-ribose 1-diphosphate (R00966, EC 2.4.2.9). Catalysed by uracil phosphoribosyltransferase: upp (KGP24_16660).
- UMP => Uridine. UMP + H2O <=> Uridine + Orthophosphate (R00963, EC 3.1.3.5, 3.1.3.-). Catalysed by 5'-nucleotidase: nagD; 5'/3'-nucleotidase: surE; pyrimidine 5'-nucleotidase: yjjG (KGP24_03265).
- Uridine => UMP. ATP + Uridine <=> ADP + UMP (R00964, EC 2.7.1.48). Catalysed by uridine kinase: udk (KGP24_15120).
- Uridine => UMP. GTP + Uridine <=> GDP + UMP (R00968, EC 2.7.1.48). Catalysed by uridine kinase: udk.
- Uridine => Uracil. Uridine + H2O <=> Uracil + D-Ribose (R01080, EC 3.2.2.3, 3.2.2.8). Catalysed by pyrimidine-specific ribonucleoside hydrolase: rihA (KGP24_06560).
- Uridine <=> Uracil. Uridine + Orthophosphate <=> Uracil + alpha-D-Ribose 1-phosphate (R01876, EC 2.4.2.3). Catalysed by uridine phosphorylase: udp (KGP24_22170).
- CMP => Cytidine. CMP + H2O <=> Cytidine + Orthophosphate (R00511, EC 3.1.3.5, 3.1.3.-). Catalysed by 5'-nucleotidase: nagD; 5'/3'-nucleotidase: surE; pyrimidine 5'-nucleotidase: yjjG.
- Cytidine => CMP. ATP + Cytidine <=> ADP + CMP (R00513, EC 2.7.1.48). Catalysed by uridine kinase: udk.
- CMP <=> CDP. ATP + CMP <=> ADP + CDP (R00512, EC 2.7.4.25). Catalysed by CMP/dCMP kinase: cmk (KGP24_07845).
- Cytidine => CMP. GTP + Cytidine <=> GDP + CMP (R00517, EC 2.7.1.48). Catalysed by uridine kinase: udk.
- Cytidine => Uridine. Cytidine + H2O <=> Uridine + Ammonia (R01878, EC 3.5.4.5). Catalysed by cytidine deaminase: cdd (KGP24_15435).
- Cytidine => Cytosine. Cytidine + H2O <=> Cytosine + D-Ribose (R02137, EC 3.2.2.8). Catalysed by pyrimidine-specific ribonucleoside hydrolase: rihA.
- dUMP => Deoxyuridine. dUMP + H2O <=> Deoxyuridine + Orthophosphate (R02102, EC 3.1.3.5, 3.1.3.89, 3.1.3.-). Catalysed by 5'-nucleotidase: nagD; 5'/3'-nucleotidase: surE; 5'-deoxynucleotidase: yfbR; pyrimidine 5'-nucleotidase: yjjG.
- Deoxyuridine => dUMP. ATP + Deoxyuridine <=> ADP + dUMP (R02099, EC 2.7.1.21). Catalysed by thymidine kinase: tdk (KGP24_13245).
- dCMP => Deoxycytidine. dCMP + H2O <=> Deoxycytidine + Orthophosphate (R01664, EC 3.1.3.5, 3.1.3.89, 3.1.3.-). Catalysed by 5'-nucleotidase: nagD; 5'/3'-nucleotidase: surE; 5'-deoxynucleotidase: yfbR; pyrimidine 5'-nucleotidase: yjjG.
- dCMP <=> dCDP. ATP + dCMP <=> ADP + dCDP (R01665, EC 2.7.4.25). Catalysed by CMP/dCMP kinase: cmk.
- Deoxycytidine => Deoxyuridine. Deoxycytidine + H2O <=> Deoxyuridine + Ammonia (R02485, EC 3.5.4.5). Catalysed by cytidine deaminase: cdd.
- dCTP => dUTP. dCTP + H2O <=> dUTP + Ammonia (R02325, EC 3.5.4.13). Catalysed by dCTP deaminase: dcd (KGP24_15115).
- dTMP => Thymidine. dTMP + H2O <=> Thymidine + Orthophosphate (R01569, EC 3.1.3.5, 3.1.3.89, 3.1.3.-). Catalysed by 5'-nucleotidase: nagD; 5'/3'-nucleotidase: surE; 5'-deoxynucleotidase: yfbR; pyrimidine 5'-nucleotidase: yjjG.
- Thymidine => dTMP. ATP + Thymidine <=> ADP + dTMP (R01567, EC 2.7.1.21). Catalysed by thymidine kinase: tdk.
- Thymidine <=> Thymine. Thymidine + Orthophosphate <=> Thymine + 2-Deoxy-D-ribose 1-phosphate (R01570, EC 2.4.2.4). Catalysed by thymidine phosphorylase: deoA (KGP24_03310).
- dTTP => dTMP. dTTP + H2O <=> dTMP + Diphosphate (R11323, EC 3.6.1.9, 3.6.1.-). Catalysed by nucleoside triphosphate diphosphatase: mazG (KGP24_18500); nucleoside triphosphate pyrophosphatase: maf (KGP24_20955).
- Inosine <=> IMP. ATP + Inosine <=> ADP + IMP (R01131, EC 2.7.1.73). Catalysed by inosine kinase: KGP24_05565.
- Adenosine <=> Adenine. Adenosine + Orthophosphate <=> Adenine + alpha-D-Ribose 1-phosphate (R01561, EC 2.4.2.1). Catalysed by purine-nucleoside phosphorylase: deoD.
- Xanthine => Xanthosine 5'-phosphate. Xanthosine 5'-phosphate + Diphosphate <=> Xanthine + 5-Phospho-alpha-D-ribose 1-diphosphate (R02142, EC 2.4.2.22, 2.4.2.8). Catalysed by hypoxanthine phosphoribosyltransferase: hpt; xanthine phosphoribosyltransferase: gpt.
- Xanthosine 5'-phosphate => Xanthosine. Xanthosine 5'-phosphate + H2O <=> Xanthosine + Orthophosphate (R02719, EC 3.1.3.5). Catalysed by 5'-nucleotidase: nagD; 5'/3'-nucleotidase: surE.
- Xanthosine <=> Xanthine. Xanthosine + Orthophosphate <=> Xanthine + alpha-D-Ribose 1-phosphate (R02297, EC 2.4.2.1). Catalysed by purine-nucleoside phosphorylase: deoD.
- ATP => AMP. ATP + H2O <=> AMP + Diphosphate (R00087, EC 3.6.1.9). Catalysed by nucleoside triphosphate diphosphatase: mazG.
- ATP => dATP. ATP + Formate <=> dATP + CO2 + H2O (R11634, EC 1.1.98.6). Catalysed by ribonucleoside-triphosphate reductase (formate): nrdD (KGP24_02650).
- GTP => GMP. GTP + H2O <=> GMP + Diphosphate (R00426, EC 3.6.1.9). Catalysed by nucleoside triphosphate diphosphatase: mazG.
- GTP => dGTP. GTP + Formate <=> dGTP + CO2 + H2O (R11633, EC 1.1.98.6). Catalysed by ribonucleoside-triphosphate reductase (formate): nrdD.
- UTP => UMP. UTP + H2O <=> UMP + Diphosphate (R00662, EC 3.6.1.9, 3.6.1.-). Catalysed by nucleoside triphosphate diphosphatase: mazG; nucleoside triphosphate pyrophosphatase: maf.
- UTP => dUTP. UTP + Formate <=> dUTP + CO2 + H2O (R11635, EC 1.1.98.6). Catalysed by ribonucleoside-triphosphate reductase (formate): nrdD.
- CTP => CMP. CTP + H2O <=> CMP + Diphosphate (R00515, EC 3.6.1.9, 3.6.1.-). Catalysed by nucleoside triphosphate diphosphatase: mazG; nucleoside triphosphate pyrophosphatase: maf.
- CTP => dCTP. CTP + Formate <=> dCTP + CO2 + H2O (R11636, EC 1.1.98.6). Catalysed by ribonucleoside-triphosphate reductase (formate): nrdD.
- Guanosine <=> GMP. ATP + Guanosine <=> ADP + GMP (R01228, EC 2.7.1.73). Catalysed by inosine kinase: KGP24_05565.
- dIDP <=> dITP. ATP + dIDP <=> ADP + dITP (R03530, EC 2.7.4.6). Catalysed by nucleoside-diphosphate kinase: ndk.
- 2'-Deoxyinosine 5'-phosphate => Deoxyinosine. 2'-Deoxyinosine 5'-phosphate + H2O <=> Deoxyinosine + Orthophosphate (R12958, EC 3.1.3.5, 3.1.3.89). Catalysed by 5'-nucleotidase: nagD; 5'/3'-nucleotidase: surE; 5'-deoxynucleotidase: yfbR.
- Deoxyinosine <=> Hypoxanthine. Deoxyinosine + Orthophosphate <=> Hypoxanthine + 2-Deoxy-D-ribose 1-phosphate (R02748, EC 2.4.2.1). Catalysed by purine-nucleoside phosphorylase: deoD.
- IDP <=> ITP. ATP + IDP <=> ADP + ITP (R00722, EC 2.7.4.6). Catalysed by nucleoside-diphosphate kinase: ndk.
- dAMP => Deoxyadenosine. dAMP + H2O <=> Deoxyadenosine + Orthophosphate (R02088, EC 3.1.3.5, 3.1.3.89). Catalysed by 5'-nucleotidase: nagD; 5'/3'-nucleotidase: surE; 5'-deoxynucleotidase: yfbR.
- Deoxyadenosine => Deoxyinosine. Deoxyadenosine + H2O <=> Deoxyinosine + Ammonia (R02556, EC 3.5.4.4). Catalysed by adenosine deaminase: add.
- Deoxyadenosine <=> Adenine. Deoxyadenosine + Orthophosphate <=> Adenine + 2-Deoxy-D-ribose 1-phosphate (R02557, EC 2.4.2.1). Catalysed by purine-nucleoside phosphorylase: deoD.

Modules complete in this genome:
- Adenine ribonucleotide biosynthesis, IMP => ADP,ATP (M00049)
- Pyrimidine ribonucleotide biosynthesis, UMP => UDP/UTP,CDP/CTP (M00052)
- Pyrimidine deoxyribonucleotide biosynthesis, UDP => dTTP (M00938)
